Path2Models BMID000000141351: Nitrogen metabolism
Organism: Aspergillus niger (strain CBS 513.88 / FGSC A1513)
16 reactions and 13 genes.
The model assigns no subsystems; reactions are grouped by the KEGG pathway of their KEGG reaction, so a group may be only a fragment of its pathway. Arrows are two-way because the pipeline did not curate directions.

1. Formamide amidohydrolase, EC 3.5.1.49
   formamide + H2O <=> NH4(+) + formate  (intracellular)
   Genes: ANI_1_726064
   KEGG R00524

2. L-glutamate:NAD+ oxidoreductase (deaminating), EC 1.4.1.2, 1.4.1.3, 1.4.1.4
   H2O + NAD(+) + L-glutamate <=> H(+) + NADH(2-) + NH4(+) + 2-oxoglutarate  (intracellular)
   Genes: ANI_1_2012024 or ANI_1_248184 or ANI_1_1272064 or ANI_1_956104
   KEGG R00243

3. L-Glutamate:NADP+ oxidoreductase (transaminating), EC 1.4.1.13
   H(+) + 2-oxoglutarate + L-glutamine zwitterion + NADPH <=> NADP(+) + 2 L-glutamate  (intracellular)
   Genes: ANI_1_1272064 or ANI_1_2012024 or ANI_1_248184 or ANI_1_956104
   KEGG R00114

4. L-glutamate:NAD+ oxidoreductase (transaminating), EC 1.4.1.14
   H(+) + NADH(2-) + 2-oxoglutarate + L-glutamine zwitterion <=> NAD(+) + 2 L-glutamate  (intracellular)
   Genes: ANI_1_1272064 or ANI_1_2012024 or ANI_1_248184 or ANI_1_956104
   KEGG R00093

5. L-Glutamate:NADP+ oxidoreductase (deaminating), EC 1.4.1.13, 1.4.1.2, 1.4.1.3, 1.4.1.4
   H2O + NADP(+) + L-glutamate <=> H(+) + NH4(+) + 2-oxoglutarate + NADPH  (intracellular)
   Genes: ANI_1_248184 or ANI_1_1272064 or ANI_1_2012024 or ANI_1_956104
   KEGG R00248

6. NIRBD-RXN.c, EC 1.6.6.-, 1.7.1.4
   5 H(+) + 3 NADH(2-) + nitrite <=> NH4(+) + 2 H2O + 3 NAD(+)  (intracellular)
   Genes: ANI_1_804074
   KEGG R00787

7. nitrous-oxide:NAD+ oxidoreductase, EC 1.7.1.14, 1.7.2.5, 1.7.99.7
   H2O + dinitrogen oxide + NAD(+) <=> H(+) + NADH(2-) + 2 nitric oxide  (intracellular)
   Genes: ANI_1_2092064
   KEGG R02492

8. nitrous-oxide:NADP+ oxidoreductase, EC 1.7.1.14, 1.7.2.5
   H2O + NADP(+) + dinitrogen oxide <=> H(+) + 2 nitric oxide + NADPH  (intracellular)
   Genes: ANI_1_2092064
   KEGG R09446

9. R09808, EC 1.7.1.14
   dinitrogen oxide + dinitrogen <=> hydrogen azide + nitric oxide  (intracellular)
   Genes: ANI_1_2092064
   KEGG R09808

10. R09809, EC 1.7.1.14
   H2O + dinitrogen oxide <=> NH4(+) + nitric oxide  (intracellular)
   Genes: ANI_1_2092064
   KEGG R09809

11. Nitrite reductase (NAD(P)H), EC 1.7.1.4
   5 H(+) + nitrite + 3 NADPH <=> NH4(+) + 2 H2O + 3 NADP(+)  (intracellular)
   Genes: ANI_1_804074
   KEGG R00789

12. nitrite:NADP+ oxidoreductase, EC 1.7.1.1, 1.7.1.2, 1.7.1.3
   H(+) + nitrate + NADPH <=> nitrite + H2O + NADP(+)  (intracellular)
   Genes: ANI_1_802074
   KEGG R00796

13. ethylnitronate:oxygen 2-oxidoreductase (nitrite-forming), EC 1.13.12.16
   H(+) + nitrite + H2O + flavin mononucleotide + acetaldehyde <=> FMNH2 + nitroethane + dioxygen  (intracellular)
   Genes: ANI_1_480044 or ANI_1_528044
   KEGG R00025

14. Nitrile aminohydrolase, EC 3.5.5.1, 3.5.5.2, 3.5.5.5, 3.5.5.7
   2 H2O + a nitrile <=> NH4(+) + fatty acid anion  (intracellular)
   Genes: ANI_1_254054
   KEGG R00540

15. carbonate hydro-lyase (carbon-dioxide-forming), EC 1.6.5.4, 4.2.1.1
   H(+) + bicarbonate <=> CO(2) + H2O  (intracellular)
   Genes: ANI_1_190164
   KEGG R00132, R10092

16. Cyanate C-N-lyase, EC 4.2.1.104
   H(+) + CO(2) + carbamate <=> H(+) + isocyanic acid + bicarbonate  (intracellular)
   Genes: ANI_1_970134
   KEGG R03546

Genes: ANI_1_1272064, ANI_1_2012024, ANI_1_248184, ANI_1_956104, ANI_1_726064, ANI_1_802074, ANI_1_480044, ANI_1_528044, ANI_1_804074, ANI_1_254054, ANI_1_190164, ANI_1_970134, ANI_1_2092064